# Sulfur metabolism - Chlamydia trachomatis F/SotonF3
KEGG pathway ctrf00920
Organism: Chlamydia trachomatis F/SotonF3 (Prokaryotes > Bacteria > Chlamydiota > Chlamydia)
Genes are placed on KEGG's reference pathway by orthology. The organism may not use every step.
Only part of this genome's gene assignments is listed here.
Class: Metabolism > Energy metabolism

## Reactions
Sulfite <=> Hydrogen sulfide. Hydrogen sulfide + 3 NADP+ + 3 H2O <=> Sulfite + 3 NADPH + 3 H+ (R00858, EC 1.8.1.2). Catalysed by sulfite reductase (NADPH) flavoprotein alpha-component: SOTONF3_00459.
3'-Phosphoadenylyl sulfate => Adenylyl sulfate. 3'-Phosphoadenylyl sulfate + H2O <=> Adenylyl sulfate + Orthophosphate (R00508, EC 3.1.3.7). Catalysed by 3'(2'), 5'-bisphosphate nucleotidase: SOTONF3_00827.
